One subsystem of LC1_DRAFT (liandut/iAL1080_ModelQCer), a genome-scale metabolic model of an organism or community that the file does not name: 3 reactions and 3 genes.
The model file names no subsystems; reactions are grouped by the subsystem or pathway that their identifiers have in BiGG, VMH, KEGG or MetaCyc, so a group may be only a fragment of its pathway.

1. Aminoacetaldehyde oxidation
   Aminoacetaldehyde + H2O + NAD+ ⇌ Glycine + 2 H+ + NADH  (cytosol)

2. Adenosine 5'-phosphosulfate reductase;, EC 1.8.4.10
   Adenosine 5'-phosphosulfate + Reduced thioredoxin → AMP + 2 H+ + Sulfite + Oxidized thioredoxin  (cytosol)
   Genes: EHJ91114_1 or EHJ92327_1 or EHJ93847_1

3. Metanesulfonate reductase  NADPH2, EC 1.8.2.2
   Methanethiol + 3 H2O + 3 NADP+ ⇌ 4 H+ + Methanesulfonate + 3 NADPH  (cytosol)

Genes: EHJ91114_1, EHJ92327_1, EHJ93847_1

Subsystem: Sulfur metabolism